One subsystem of SRR9222354.asm1 (Gibbons-Lab/2021_microbiome_course_data), a genome-scale metabolic model of an organism or community that the file does not name: 22 reactions and 10 genes.
The model file names no subsystems; reactions are grouped by the subsystem or pathway that their identifiers have in BiGG, VMH, KEGG or MetaCyc, so a group may be only a fragment of its pathway.

- (S)-3-Hydroxyisobutyryl-CoA + H2O → 3-Hydroxy-2-methylpropanoate + CoA + H+ in the cytosol. 3-hydroxyisobutyryl-CoA hydrolase (EC 3.1.2.4), no gene assigned.
- 3-Hydroxy-2-methylpropanoate + NAD+ → H+ + (S)-Methylmalonate semialdehyde + NADH in the cytosol. 3-hydroxyisobutyrate dehydrogenase (EC 1.1.1.35), encoded by k79_91_69.
- L-Alanine + (S)-Methylmalonate semialdehyde ⇌ L-3-Amino-isobutanoate + Pyruvate in the cytosol. L 3 aminoisobutyrate transaminase, no gene assigned.
- 3-Methyl-2-oxobutanoate + L-Alanine ⇌ Pyruvate + L-Valine in the cytosol. Valine-pyruvate aminotransferase (EC 2.6.1.66), encoded by k79_76_50.
- 2-Oxobutanoate + H+ + Pyruvate → (S)-2-Aceto-2-hydroxybutanoate + CO2 in the cytosol. 2-aceto-2-hydroxybutanoate synthase (EC 2.2.1.6), no gene assigned.
- (S)-2-Aceto-2-hydroxybutanoate + H+ + NADPH ⇌ (R)-2,3-Dihydroxy-3-methylpentanoate + NADP+ in the cytosol. Ketol-acid reductoisomerase (2-Acetolactate) (EC 1.1.1.86), no gene assigned.
- (R)-2,3-Dihydroxy-3-methylpentanoate → (S)-3-Methyl-2-oxopentanoate + H2O in the cytosol. Dihydroxy-acid dehydratase (2,3-dihydroxy-3-methylpentanoate) (EC 4.2.1.9), no gene assigned.
- 2-Oxoglutarate + L-Isoleucine ⇌ (S)-3-Methyl-2-oxopentanoate + L-Glutamate in the cytosol. Isoleucine transaminase (EC 2.6.1.42), encoded by k79_48_54.
- 2-Oxoglutarate + L-Leucine ⇌ 4-Methyl-2-oxopentanoate + L-Glutamate in the cytosol. Leucine transaminase (EC 2.6.1.42, 2.6.1.6, 2.6.1.67), encoded by k79_48_54.
- 2-Oxoglutarate + L-Valine ⇌ 3-Methyl-2-oxobutanoate + L-Glutamate in the cytosol. Valine transaminase (EC 2.6.1.42, 2.6.1.6), encoded by k79_48_54.
- 3-Methyl-2-oxobutanoate + Acetyl-CoA + H2O → 3-Carboxy-3-hydroxy-4-methylpentanoate + CoA + H+ in the cytosol. 2-isopropylmalate synthase (EC 2.3.3.13), encoded by k79_76_68.
- 2-Isopropylmaleate + H2O ⇌ 3-Carboxy-3-hydroxy-4-methylpentanoate in the cytosol. 2-isopropylmalate hydratase (EC 4.2.1.33), encoded by k79_76_69.
- H+ + 2 Pyruvate → (S)-2-Acetolactate + CO2 in the cytosol. Acetolactate synthase (EC 2.2.1.6), no gene assigned.
- (R)-2,3-Dihydroxy-3-methylbutanoate + NADP+ ⇌ (S)-2-Acetolactate + H+ + NADPH in the cytosol. Ketol-acid reductoisomerase (2,3-dihydroxy-3-methylbutanoate) (EC 1.1.1.383, 1.1.1.86), no gene assigned.
- 2 Isobutyryl-CoA + O2 → 2 2-Methylprop-2-enoyl-CoA + 2 H2O in the cytosol. Acyl CoA dehydrogenase  isobutyryl CoA (EC 1.3.99.2), no gene assigned.
- 2 methylbutyraldehyde + NADH ⇌ H+ + Isobutanol + NAD+ in the cytosol. IBHH, encoded by k79_113_32 or k79_32_67.
- 3-Carboxy-2-hydroxy-4-methylpentanoate + NAD+ → 3-Carboxy-4-methyl-2-oxopentanoate + H+ + NADH in the cytosol. 3-isopropylmalate dehydrogenase (EC 1.1.1.85), encoded by k79_76_70.
- 3-Carboxy-4-methyl-2-oxopentanoate + H+ → 4-Methyl-2-oxopentanoate + CO2 in the cytosol. 2-Oxo-4-methyl-3-carboxypentanoate decarboxylation (EC 1.1.1.85), encoded by k79_48_54 or k79_76_70 (can also be spontaneous).
- 3-Carboxy-2-hydroxy-4-methylpentanoate ⇌ 2-Isopropylmaleate + H2O in the cytosol. 3-isopropylmalate dehydratase (EC 4.2.1.33), encoded by k79_76_69.
- 2-Methyl-3-oxopropanoate + CoA + NAD+ → CO2 + NADH + Propanoyl-CoA in the cytosol. Methylmalonate semialdehyde dehydrogenase (EC 1.2.1.27), no gene assigned.
- L-Threonine → 2-Oxobutanoate + Ammonium in the cytosol. L-threonine deaminase (EC 4.3.1.19), encoded by k79_100_41 or k79_93_15.
- (R)-2,3-Dihydroxy-3-methylbutanoate → 3-Methyl-2-oxobutanoate + H2O in the cytosol. Dihydroxy-acid dehydratase (2,3-dihydroxy-3-methylbutanoate) (EC 4.2.1.9), no gene assigned.

Subsystem: Valine, leucine, and isoleucine metabolism